A KEGG organism pathway
Organism: Mycoplasmoides pneumoniae M129-B7 (Prokaryotes > Bacteria > Mycoplasmatota > Mycoplasmoides)
The steps and any description are KEGG's general ones. This genome's genes are matched to them by orthology.

Reactions:
  D-Glucose 1-phosphate <=> UDP-glucose. UTP + D-Glucose 1-phosphate <=> Diphosphate + UDP-glucose (R00289, EC 2.7.7.9). Catalysed by UTP--glucose-1-phosphate uridylyltransferase: C985_0670.

This pathway is O-Antigen nucleotide sugar biosynthesis - Mycoplasmoides pneumoniae M129-B7.
KEGG pathway mpb00541
Class: Metabolism > Glycan biosynthesis and metabolism
